One subsystem of KBase model GCF_000196275.1, a genome-scale metabolic model of Deinococcus geothermalis DSM 11300: 6 reactions and 13 genes.
The model file names no subsystems; reactions are grouped by the subsystem or pathway that their identifiers have in BiGG, VMH, KEGG or MetaCyc, so a group may be only a fragment of its pathway.

1. (S)-3-Hydroxybutanoyl-CoA:NAD+ oxidoreductase, EC 1.1.1.211, 1.1.1.35
   NAD + (S)-3-Hydroxybutyryl-CoA <=> NADH + H+ + Acetoacetyl-CoA  (cytosol)
   Genes: DGEO_RS06485 and DGEO_RS05770
   KEGG R01975

2. Acetyl-CoA:acetyl-CoA C-acetyltransferase, EC 2.3.1.9
   2 Acetyl-CoA <=> CoA + Acetoacetyl-CoA  (cytosol)
   Genes: (DGEO_RS05775 and DGEO_RS06490 and DGEO_RS12180) or (DGEO_RS06490 and DGEO_RS05775 and DGEO_RS12180 and DGEO_RS09915 and DGEO_RS09205)
   KEGG R00238

3. acyl-CoA dehydrogenase (octanoyl-CoA)
   NADH + H+ + (2E)-Octenoyl-CoA => NAD + Octanoyl-CoA  (cytosol)
   Genes: DGEO_RS06395 and DGEO_RS04800 and DGEO_RS06770

4. acyl-CoA dehydrogenase (tetradecanoyl-CoA)
   NADH + H+ + (2E)-Tetradecenoyl-CoA => NAD + Myristoyl-CoA  (cytosol)
   Genes: DGEO_RS06395 and DGEO_RS04800 and DGEO_RS06770

5. (S)-3-Hydroxybutanoyl-CoA 3-epimerase, EC 5.1.2.3
   (S)-3-Hydroxybutyryl-CoA <=> (R)-3-Hydroxybutanoyl-CoA  (cytosol)
   Genes: DGEO_RS06485
   KEGG R03276

6. (S)-3-Hydroxybutanoyl-CoA hydro-lyase, EC 4.2.1.-, 4.2.1.17, 4.2.1.55
   (S)-3-Hydroxybutyryl-CoA <=> H2O + Crotonyl-CoA  (cytosol)
   Genes: DGEO_RS06485 and DGEO_RS03320 and DGEO_RS13615 and DGEO_RS11730
   KEGG R03026

Genes: DGEO_RS06485, DGEO_RS05770, DGEO_RS05775, DGEO_RS06490, DGEO_RS12180, DGEO_RS09915, DGEO_RS09205, DGEO_RS06395, DGEO_RS04800, DGEO_RS06770, DGEO_RS03320, DGEO_RS13615, DGEO_RS11730

Subsystem: Fatty Acid Degradation